Selenocompound metabolism in Sulfurimonas autotrophica (strain ATCC BAA-671 / DSM 16294 / JCM 11897 / OK10)
Subsystem of Path2Models BMID000000141804, a genome-scale metabolic model of Sulfurimonas autotrophica (strain ATCC BAA-671 / DSM 16294 / JCM 11897 / OK10). It holds 9 reactions and 14 genes.
The model assigns no subsystems; reactions are grouped by the KEGG pathway of their KEGG reaction, so a group may be only a fragment of its pathway. Arrows are two-way because the pipeline did not curate directions.

1. Hydrogen selenide:NADP+ oxidoreductase (MNXR15372_i), EC 1.8.1.2, 1.8.1.9
   2 H(+) + 3 H2O + 3 NADP(+) + hydrogen selenide <=> 5 H(+) + selenous acid + 3 NADPH  (intracellular)
   Genes: Saut_0121 or Saut_1815

2. R09367 (MNXR61124_i)
   H(+) + selenous acid + 4 glutathione <=> glutathione disulfide(2-) + 3 H2O + selenodiglutathione(2-)  (intracellular)

3. ATP:selenide, water phosphotransferase (MNXR4805_i), EC 2.7.9.3
   H2O + ATP + hydrogen selenide <=> H(+) + selenophosphate + AMP + phosphate  (intracellular)
   Genes: Saut_0247 or MetaCyc_GH0V_253_MONOMER

4. selenophosphate:L-seryl-tRNASec selenium transferase (MNXR55909_i), EC 2.9.1.1
   H(+) + phosphate + L-selenocysteinyl-tRNA(Sec) <=> selenophosphate + L-seryl-tRNA(Sec)  (intracellular)

5. ATP:selenate adenylyltransferase (MNXR55908_i), EC 2.7.7.4
   2 H(+) + selenic acid + ATP <=> 2 H(+) + diphosphate(3-) + adenosine 5'-phosphoselenate  (intracellular)
   Genes: Saut_0261 or Saut_1527 or MetaCyc_GH0V_267_MONOMER or MetaCyc_GH0V_268_MONOMER or MetaCyc_GH0V_1563_MONOMER

6. Selenomethionine:tRNAMet ligase (AMP-forming) (MNXR59708_i), EC 6.1.1.10
   diphosphate(3-) + AMP + Sem-tRNA(Met) <=> L-selenomethionine + ATP + tRNA(Met)  (intracellular)
   Genes: Saut_1133

7. 5-methyltetrahydropteroyltri-L-glutamate:L-selenohomocysteine Se-methyltransferase (MNXR61122_i), EC 2.1.1.13, 2.1.1.14
   5 H(+) + L-selenomethionine + tetrahydropteroyltri-L-glutamate(4-) <=> 5 H(+) + selenohomocysteine + 5-methyltetrahydropteroyltri-L-glutamate(4-)  (intracellular)
   Genes: Saut_1236 or Saut_2111 or MetaCyc_GH0V_1271_MONOMER

8. Selenocystathionine L-homocysteine-lyase (deaminating) (MNXR15847_i), EC 4.4.1.8
   2 H(+) + NH4(+) + pyruvate + selenohomocysteine <=> 2 H(+) + L-selenocystathionine + H2O  (intracellular)
   Genes: Saut_1639

9. methaneselenol:NADP+ oxidoreductase (MNXR61128_i), EC 1.8.1.9
   2 H2O + 2 NADP(+) + methylselenol <=> 2 H(+) + Methylselenic acid + 2 NADPH  (intracellular)
   Genes: Saut_0121 or Saut_1815